One subsystem of AGORA 1.03 Vibrio fluvialis 560, a genome-scale metabolic model of Vibrio fluvialis 560: 3 reactions and 3 genes.

- 4-hydroxybenzoate + H+ <=> CO2 + Phenol in the cytosol. 4 hydroxybenzoate carboxy lyase phenol forming, encoded by g.244760.CDS.1627.
- 4-nitrophenyl phosphate(2-) + H2O => H+ + phosphate + 4-Hydroxynitrobenzene, p-Nitrophenol in the cytosol. 4-Nitrophenyl phosphate phosphohydrolase, encoded by g.244760.CDS.2306.
- Benzamide + H2O => benzoate + Ammonium in the cytosol. Acylamide aminohydrolase, encoded by g.244760.CDS.3625.

Genes: g.244760.CDS.1627, g.244760.CDS.2306, g.244760.CDS.3625

Subsystem: Aminobenzoate degradation